Terpenoid backbone biosynthesis in Homo sapiens
Subsystem of ecModel_batch (SysBioChalmers/EnzymeConstrained_humanModels), a genome-scale metabolic model of Homo sapiens. It holds 17 reactions and 12 genes.

- farnesyl-PP + 7 isopentenyl-pPP => pmet_HMR_6901 in the cytosol. (arm), encoded by PDSS1 or PDSS2.
- pmet_HMR_6901 [cytosol] + 2.4155e-05 prot_Q5T2R2 [extracellular] => all-trans-decaprenyl-diphosphate [cytosol] + 7 PPi [cytosol]. (No1), encoded by PDSS1.
- pmet_HMR_6901 [cytosol] + 2.4155e-05 prot_Q86YH6 [extracellular] => all-trans-decaprenyl-diphosphate [cytosol] + 7 PPi [cytosol]. (No2), encoded by PDSS2.
- 4-hydroxybenzoate [mitochondria] + all-trans-decaprenyl-diphosphate [mitochondria] + 0.036619 prot_Q96H96 [extracellular] => 3-decaprenyl-4-hydroxybenzoate [mitochondria] + PPi [mitochondria]. (No1), encoded by COQ2.
- 3-decaprenyl-4-hydroxybenzoate [mitochondria] + H+ [mitochondria] + NADPH [mitochondria] + O2 [mitochondria] + 1.177e-05 prot_Q9Y2Z9 [extracellular] => 3,4-dihydroxy-5-all-trans-decaprenylbenzoate [mitochondria] + H2O [mitochondria] + NADP+ [mitochondria]. (No1), encoded by COQ6.
- 3,4-dihydroxy-5-all-trans-decaprenylbenzoate [mitochondria] + SAM [mitochondria] + 3.1566e-06 prot_Q9NZJ6 [extracellular] => 3-methoxy-4-hydroxy-5-all-trans-decaprenylbenzoate [mitochondria] + H+ [mitochondria] + SAH [mitochondria]. (No1), encoded by COQ3.
- 3-methoxy-4-hydroxy-5-all-trans-decaprenylbenzoate + H+ => 2-methoxy-6-(all-trans-decaprenyl)phenol + CO2 in the mitochondria. HMR_6906 (EC 4.1.1.-), no gene assigned.
- 2-methoxy-6-(all-trans-decaprenyl)phenol [mitochondria] + 3 H+ [mitochondria] + NADPH [mitochondria] + O2 [mitochondria] + 1.177e-05 prot_Q9Y2Z9 [extracellular] => 2-methoxy-6-all trans-decaprenyl-2-methoxy-1,4-benzoquinol [mitochondria] + H2O [mitochondria] + NADP+ [mitochondria]. (No1), encoded by COQ6.
- 2-methoxy-6-all trans-decaprenyl-2-methoxy-1,4-benzoquinol [mitochondria] + SAM [mitochondria] + 3.1566e-06 prot_Q5HYK3 [extracellular] => 6-methoxy-3-methyl-2-all-trans-decaprenyl-1,4-benzoquinol [mitochondria] + H+ [mitochondria] + SAH [mitochondria]. (No1), encoded by COQ5.
- 6-methoxy-3-methyl-2-all-trans-decaprenyl-1,4-benzoquinol [mitochondria] + H+ [mitochondria] + NADPH [mitochondria] + O2 [mitochondria] + 1.177e-05 prot_Q99807 [extracellular] => 3-demethylubiquinol-10 [mitochondria] + H2O [mitochondria] + NADP+ [mitochondria]. (No1), encoded by COQ7.
- 3-demethylubiquinol-10 [mitochondria] + SAM [mitochondria] + 3.1566e-06 prot_Q9NZJ6 [extracellular] => 2 H+ [mitochondria] + SAH [mitochondria] + ubiquinol [mitochondria]. (No1), encoded by COQ3.
- cysteine => L-cysteine + H2O in the cytosol. HMR_7165, no gene assigned.
- L-cysteine [cytosol] + farnesyl-PP [cytosol] + 0.00042088 prot_P49354 [extracellular] + 0.00042088 prot_P49356 [extracellular] => PPi [cytosol] + S-farnesyl-protein [cytosol]. (No1), encoded by FNTA and FNTB.
- H2O [cytosol] + S-farnesyl-protein [cytosol] + 1.7841e-06 prot_O75844 [extracellular] => S-farnesyl-L-cysteine [cytosol]. (No1), encoded by ZMPSTE24.
- S-farnesyl-L-cysteine [cytosol] + SAM [cytosol] + 0.00022222 prot_O60725 [extracellular] => S-farnesyl-L-cysteine-methyl ester [cytosol] + H+ [cytosol] + SAH [cytosol]. (No1), encoded by ICMT.
- S-farnesyl-L-cysteine-methyl ester + H2O => farnesylcysteine in the cytosol. HMR_7169, no gene assigned.
- farnesylcysteine [cytosol] + H2O [cytosol] + O2 [cytosol] + 2.0886 prot_Q9UHG3 [extracellular] => 2-trans,6-trans-farnesal [cytosol] + cysteine [cytosol] + H2O2 [cytosol]. (No1), encoded by PCYOX1.